One subsystem of GCF_900116735.1 (pascalaldo/bigg_models_data), a genome-scale metabolic model of an organism or community that the file does not name: 3 reactions and 3 genes.
The model file names no subsystems; reactions are grouped by the subsystem or pathway that their identifiers have in BiGG, VMH, KEGG or MetaCyc, so a group may be only a fragment of its pathway.

1. Myo-inositol 1-phosphatase
   H2O + 1D-myo-Inositol 1-phosphate -> Myo-Inositol + Phosphate  (cytosol)
   Genes: CLOINNGCF_900116735_10600

2. UDP-N-acetylglucosamine diphosphorylase
   N-Acetyl-D-glucosamine 1-phosphate + UTP + H+ -> Diphosphate + UDP-N-acetyl-D-glucosamine  (cytosol)
   Genes: CLOINNGCF_900116735_05570

3. UDP-N-acetylglucosamine 1-carboxyvinyltransferase
   Phosphoenolpyruvate + UDP-N-acetyl-D-glucosamine -> Phosphate + UDP-N-acetyl-3-O-(1-carboxyvinyl)-D-glucosamine  (cytosol)
   Genes: CLOINNGCF_900116735_05460

Genes: CLOINNGCF_900116735_10600, CLOINNGCF_900116735_05460, CLOINNGCF_900116735_05570

Subsystem: Cell Wall/Membrane/Envelope Metabolism